Path2Models BMID000000140590: Fatty acid elongation
Organism: Methylobacterium extorquens (strain CM4 / NCIMB 13688)
20 reactions and 10 genes.
The model assigns no subsystems; reactions are grouped by the KEGG pathway of their KEGG reaction, so a group may be only a fragment of its pathway. Arrows are two-way because the pipeline did not curate directions.

reaction | equation | compartment | EC | gene rule | PMID
MNXR343_i: butanoyl-CoA:acetyl-CoA C-butanoyltransferase | CoA + 3-oxohexanoyl-CoA <-> acetyl-CoA(4-) + butanoyl-CoA | intracellular | 2.3.1.155, 2.3.1.16, 2.3.1.9 | Mchl_3568 or Mchl_3777 | -
MNXR2901_i: (S)-hydroxyhexanoyl-CoA:NAD+ oxidoreductase | H(+) + NADH(2-) + 3-oxohexanoyl-CoA <-> (S)-3-hydroxyhexanoyl-CoA + NAD(+) | intracellular | 1.1.1.211, 1.1.1.35 | Mchl_3565 | -
MNXR1866_i: (S)-Hydroxyhexanoyl-CoA hydro-lyase | H2O + trans-hex-2-enoyl-CoA <-> (S)-3-hydroxyhexanoyl-CoA | intracellular | 4.2.1.-, 4.2.1.17, 4.2.1.74 | Mchl_3565 or Mchl_4607 | -
MNXR2902_i: (S)-hydroxyoctanoyl-CoA:NAD+ oxidoreductase | H(+) + NADH(2-) + 3-oxooctanoyl-CoA <-> (S)-3-hydroxyoctanoyl-CoA + NAD(+) | intracellular | 1.1.1.211, 1.1.1.35 | Mchl_3565 | -
MNXR1867_i: (S)-Hydroxyoctanoyl-CoA hydro-lyase | H2O + trans-oct-2-enoyl-CoA <-> (S)-3-hydroxyoctanoyl-CoA | intracellular | 4.2.1.17, 4.2.1.74 | Mchl_3565 or Mchl_4607 | -
MNXR2903_i: (S)-hydroxydecanoyl-CoA:NAD+ oxidoreductase | H(+) + NADH(2-) + 3-oxodecanoyl-CoA <-> (S)-3-hydroxydecanoyl-CoA + NAD(+) | intracellular | 1.1.1.211, 1.1.1.35 | Mchl_3565 | -
MNXR1868_i: (S)-Hydroxydecanoyl-CoA hydro-lyase | H2O + trans-dec-2-enoyl-CoA <-> (S)-3-hydroxydecanoyl-CoA | intracellular | 4.2.1.17, 4.2.1.74 | Mchl_3565 or Mchl_4607 | -
MNXR2904_i: (S)-3-hydroxydodecanoyl-CoA:NAD+ oxidoreductase | H(+) + NADH(2-) + 3-oxolauroyl-CoA <-> (S)-3-hydroxylauroyl-CoA + NAD(+) | intracellular | 1.1.1.211, 1.1.1.35 | Mchl_3565 | -
MNXR1869_i: (S)-3-Hydroxydodecanoyl-CoA hydro-lyase | H2O + trans-dodec-2-enoyl-CoA(4-) <-> (S)-3-hydroxylauroyl-CoA | intracellular | 4.2.1.17, 4.2.1.74 | Mchl_3565 or Mchl_4607 | -
MNXR2905_i: (S)-3-Hydroxytetradecanoyl-CoA:NAD+ oxidoreductase | H(+) + NADH(2-) + 3-oxotetradecanoyl-CoA <-> (S)-3-hydroxytetradecanoyl-CoA + NAD(+) | intracellular | 1.1.1.211, 1.1.1.35 | Mchl_3565 | -
MNXR1870_i: (S)-3-Hydroxytetradecanoyl-CoA hydro-lyase | H2O + trans-tetradec-2-enoyl-CoA <-> (S)-3-hydroxytetradecanoyl-CoA | intracellular | 4.2.1.17, 4.2.1.74 | Mchl_3565 or Mchl_4607 | -
MNXR2906_i: (S)-3-Hydroxyhexadecanoyl-CoA:NAD+ oxidoreductase | H(+) + NADH(2-) + 3-oxopalmitoyl-CoA(4-) <-> NAD(+) + (S)-3-hydroxypalmitoyl-CoA | intracellular | 1.1.1.211, 1.1.1.35 | Mchl_3565 | -
MNXR1871_i: (S)-3-Hydroxyhexadecanoyl-CoA hydro-lyase | H2O + (E)-hexadec-2-enoyl-CoA <-> (S)-3-hydroxypalmitoyl-CoA | intracellular | 4.2.1.17, 4.2.1.74 | Mchl_3565 or Mchl_4607 | -
MNXR14765_i: hexadecanoyl-CoA:NADP+ trans-2-oxidoreductase | H(+) + (E)-hexadec-2-enoyl-CoA + NADPH <-> NADP(+) + palmitoyl-CoA | intracellular | 1.3.1.38, 1.3.1.8 | Mchl_5058 | -
MNXR15513_i: trans-Tetradec-2-enoyl-CoA reductase | H(+) + NADPH + trans-tetradec-2-enoyl-CoA <-> myristoyl-CoA(4-) + NADP(+) | intracellular | 1.3.1.38, 1.3.1.8 | Mchl_5058 | -
MNXR15466_i: trans-Dodec-2-enoyl-CoA reductase | H(+) + NADPH + trans-dodec-2-enoyl-CoA(4-) <-> lauroyl-CoA(4-) + NADP(+) | intracellular | 1.3.1.38, 1.3.1.8 | Mchl_5058 | -
MNXR15771_i: trans-Dec-2-enoyl-CoA reductase | H(+) + trans-dec-2-enoyl-CoA + NADPH <-> decanoyl-CoA + NADP(+) | intracellular | 1.3.1.38, 1.3.1.8 | Mchl_5058 | -
MNXR11079_i: trans-Oct-2-enoyl-CoA reductase | H(+) + NADPH + trans-oct-2-enoyl-CoA <-> octanoyl-CoA(4-) + NADP(+) | intracellular | 1.3.1.38, 1.3.1.8 | Mchl_5058 | -
MNXR11078_i: trans-Hex-2-enoyl-CoA reductase | H(+) + NADPH + trans-hex-2-enoyl-CoA <-> NADP(+) + hexanoyl-CoA | intracellular | 1.3.1.38, 1.3.1.8 | Mchl_5058 | -
MNXR1988_i: Palmitoyl-CoA hydrolase | H2O + palmitoyl-CoA <-> H(+) + palmitate + CoA | intracellular | 3.1.2.2, 3.1.2.22 | Mchl_2205 or Mchl_2798 or Mchl_2373 or Mchl_4363 or Mchl_3946 | -